One subsystem of iCTH669 (jonathanrsr/ChE-411-Project), a genome-scale metabolic model of an organism or community that the file does not name: 5 reactions and 4 genes.
The model file names no subsystems; reactions are grouped by the subsystem or pathway that their identifiers have in BiGG, VMH, KEGG or MetaCyc, so a group may be only a fragment of its pathway.

reaction | equation | compartment | EC | gene rule | PMID
5-Formyltetrahydrofolate cyclo-ligase (ADP-forming) | 5 Formyltetrahydrofolate c + ATP_c => ADP_c + 5 10 Methenyltetrahydrofolate c + Phosphate_c | cytosol | 6.3.3.2 | GenBank_5__formyltetrahydrofolate_cyclo__ligase_Clo1313_0962 | -
N2-Formyl-N1-(5-phospho-D-ribosyl)glycinamide formyltransferase, chloroplast | GAR_c + H2O_c + 5 10 Methenyltetrahydrofolate c => N Formyl GAR c + 2 H plus c + Tetrahydrofolate_c | cytosol | 2.1.2.2 | GenBank_phosphoribosylglycinamide_formyltransferase_Clo1313_1011 | -
Dihydrofolate reductase (NAD+) | Dihydrofolate_c + H plus c + NADH_c => NAD_c + Tetrahydrofolate_c | cytosol | 1.5.1.3 | GenBank_dihydrofolate_reductase_region_Clo1313_1031 | -
5-methyltetrahydrofolate:NADP+ oxidoreductase | H plus c + 5 10 Methylenetetrahydrofolate c + NADPH_c => 5 Methyltetrahydrofolate c + NADP_c | cytosol | 1.5.1.20 | GenBank_5,10__methylenetetrahydrofolate_reductase_Clo1313_2132 | -
5-methyltetrahydrofolate:NAD+ oxidoreductase | H plus c + 5 10 Methylenetetrahydrofolate c + NADH_c => 5 Methyltetrahydrofolate c + NAD_c | cytosol | 1.5.1.20 | GenBank_5,10__methylenetetrahydrofolate_reductase_Clo1313_2132 | -

Genes: GenBank_dihydrofolate_reductase_region_Clo1313_1031, GenBank_5,10__methylenetetrahydrofolate_reductase_Clo1313_2132, GenBank_5__formyltetrahydrofolate_cyclo__ligase_Clo1313_0962, GenBank_phosphoribosylglycinamide_formyltransferase_Clo1313_1011

Subsystem: One carbon pool by folate